# Cardiolipin Biosynthesis CL(14:1(9Z)/15:0/18:1(11Z)/25:0) (SMP0009941, PW010799)

Organism: Saccharomyces cerevisiae
Category: Metabolite Pathway / Metabolic

## Summary
The biosynthesis of cardiolipin (CL) begins in the endoplasmic reticulum. Glycerone phosphate interacts with an NADPH resulting in the release of NADP and glycerol 3-phosphate. Glycerol 3-phosphate reacts with glycerol-3-phosphate O-acyltransferase resulting in the release of 1-acyl-sn-glycerol 3-phosphate (lysophosphatidic acid or LysoPA). The resulting compound reacts with an acyl-CoA via lysophosphatidate acyltransferase, resulting in the release of a phosphatidic acid (PA or 1,2-diacyl-sn-glycerol 3-phosphate). Phosphatidic acid is transported to the mitochondrial outer membrane. Once in, it gets transported into the mitochondrial inner membrane. The phosphatidic acid reacts with cytidine triphosphate through a phosphatidate cytidyltransferase resulting in the release of a CDP-diacylglycerol (CDP-DG). The resulting compound reacts with a glycerol 3-phosphate through a CDP-diacylglycerol-glycerol-3-phosphate 3-phosphatidyltransferase resulting in the release of cytidine monophosphate and phosphatidylglycerophosphate (PGP). PGP reacts with phosphatidylglycerophosphatase GEP4 resulting in the release of phosphatidylglycerol (PG). PG reacts with a CDP-DG through a cardiolipin synthase resulting in the release of CL and cytidine monophosphate. Cardiolipin remodelling begins with the removal of an acyl chain to form 1-monolysocardiolipin (1-MLCL) via the lipase Cld1p. This is followed by the enzyme Taz1p transferring an acyl chain from a phospholipid (e.g. phosphatidylcholine) to reform cardiolipin.

## Reactions
1. Hydrogen Ion + Glycerone phosphate + NADPH => NADP + Glycerol 3-phosphate
2. (2E)-Hexadecenoyl-CoA + Glycerol 3-phosphate => Coenzyme A + 1-palmitoylglycerol 3-phosphate; catalyst: Glycerol-3-phosphate O-acyltransferase (GPT2, SCT1)
3. Palmityl-CoA + 1-palmitoylglycerol 3-phosphate => Coenzyme A + PA(14:1(9Z)/15:0); catalyst: oleoyl-CoA: lysophosphatidate acyltransferase (LOA1, ALE1, TGL4, SLC1, TGL5)
4. Transport: PA(14:1(9Z)/15:0) [Endoplasmic Reticulum] => PA(14:1(9Z)/15:0) [Mitochondrial Outer Membrane]; transporter: ERMES COMPLEX (MMM1, MDM12, MDM10, MDM34)
5. Transport: PA(14:1(9Z)/15:0) [Mitochondrial Outer Membrane] => PA(14:1(9Z)/15:0) [Inner Membrane]; transporter: Ups1/Mdm35p heterodimer (UPS1, MDM35)
6. Cytidine triphosphate + Hydrogen Ion + PA(14:1(9Z)/15:0) => CDP-DG(14:1(9Z)/15:0) + Pyrophosphate; catalyst: Phosphatidate cytidylyltransferase (CDS1, TAM41); EC 2.7.7.41
7. CDP-DG(14:1(9Z)/15:0) + Glycerol 3-phosphate => Cytidine monophosphate + PGP(16:0/16:0) + Hydrogen Ion; catalyst: CDP-diacylglycerol--glycerol-3-phosphate 3-phosphatidyltransferase (PGS1); EC 2.7.8.5
8. Water + PGP(16:0/16:0) => PG(16:0/16:0) + Phosphate; catalyst: Phosphatidylglycerophosphatase GEP4, mitochondrial (GEP4); EC 3.1.3.27
9. PG(16:0/16:0) + CDP-DG(18:1(11Z)/25:0) => Cytidine monophosphate + Hydrogen Ion + CL(14:1(9Z)/15:0/18:1(11Z)/25:0); catalyst: Cardiolipin synthase (CMP-forming) (CRD1); EC 2.7.8.41
10. CL(14:1(9Z)/15:0/18:1(11Z)/25:0) => CL(14:1(9Z)/15:0/18:1(11Z)/25:0) (the change is not specified)
11. CL(14:1(9Z)/15:0/18:1(11Z)/25:0) => 1-MLCL(0:0/16:0/16:0/16:0); catalyst: lipase Cldp1 (CENPK1137D_3078)
12. 1-MLCL(0:0/16:0/16:0/16:0) => 2-MLCL(16:0/16:0/16:0/0:0)
13. 2-MLCL(16:0/16:0/16:0/0:0) => 2-MLCL(16:0/16:0/16:0/0:0) (the change is not specified)
14. 2-MLCL(16:0/16:0/16:0/0:0) => CL(14:1(9Z)/15:0/18:1(11Z)/25:0); catalyst: transacylase Taz1p (CENPK1137D_1833)

## Proteins
Glycerol-3-phosphate O-acyltransferase 2 (GPT2, P36148); Glycerol-3-phosphate O-acyltransferase 1 (SCT1, P32784); acyl-CoA:lyso-phospholipid acyltransferase (ALE1, Q08548); Probable 1-acyl-sn-glycerol-3-phosphate acyltransferase (SLC1, P33333); Lipase 4 (TGL4, P36165); Lysophosphatidic acid:oleoyl-CoA acyltransferase 1 (LOA1, Q06508); Lipase 5 (TGL5, Q12043); CDP-diacylglycerol--glycerol-3-phosphate 3-phosphatidyltransferase (PGS1, P25578); Phosphatidate cytidylyltransferase, mitochondrial (TAM41, P53230); Phosphatidylglycerophosphatase GEP4, mitochondrial (GEP4, P38812); Protein UPS1, mitochondrial (UPS1, Q05776); Mitochondrial distribution and morphology protein 34 (MDM34, P53083); Phosphatidate cytidylyltransferase (CDS1, P38221); Mitochondrial distribution and morphology protein 35 (MDM35, O60200); Maintenance of mitochondrial morphology protein 1 (MMM1, P41800); Mitochondrial distribution and morphology protein 10 (MDM10, P18409); Mitochondrial distribution and morphology protein 12 (MDM12, Q92328); Cardiolipin synthase (CMP-forming) (CRD1, Q07560); lipase Cldp1 (CENPK1137D_3078, N1P9W4); transacylase Taz1p (CENPK1137D_1833, N1NWI7)

## Metabolites
(2E)-Hexadecenoyl-CoA; 1-MLCL(0:0/16:0/16:0/16:0); 1-palmitoylglycerol 3-phosphate; 2-MLCL(16:0/16:0/16:0/0:0); CDP-DG(14:1(9Z)/15:0); CDP-DG(18:1(11Z)/25:0); CL(14:1(9Z)/15:0/18:1(11Z)/25:0); Coenzyme A; Cytidine monophosphate; Cytidine triphosphate; Glycerol 3-phosphate; Glycerone phosphate; Hydrogen Ion; NADP; NADPH; PA(14:1(9Z)/15:0); PG(16:0/16:0); PGP(16:0/16:0); Palmityl-CoA; Phosphate; Pyrophosphate; Water

## References
PMID 8196651, PMID 7961476, PMID 15210723, PMID 7476212, PMID 8789261, PMID 9169874, PMID 11544256, PMID 8196765, PMID 24374639, PMID 7608137, PMID 1332308, PMID 8972579, PMID 8203164